R. opacus PD630 (LBLQMM/RhodococcusGSM): Vitamins and Cofactor Biosynthesis
Organism: an organism or community that the file does not name
6 reactions and 4 genes.
The model file names no subsystems; reactions are grouped by the subsystem or pathway that their identifiers have in BiGG, VMH, KEGG or MetaCyc, so a group may be only a fragment of its pathway.

1. Hydroxymethylpyrimidine kinase (CTP) (HMPK2)
   4-Amino-5-hydroxymethyl-2-methylpyrimidine + CTP → 4-Amino-2-methyl-5-phosphomethylpyrimidine + CDP + H+  (cytosol)
   Genes: WP_005251723.1

2. Hydroxymethylpyrimidine kinase (UTP) (HMPK3)
   4-Amino-5-hydroxymethyl-2-methylpyrimidine + UTP → 4-Amino-2-methyl-5-phosphomethylpyrimidine + H+ + UDP  (cytosol)
   Genes: WP_005251723.1

3. Hydroxymethylpyrimidine kinase (GTP) (HMPK4)
   4-Amino-5-hydroxymethyl-2-methylpyrimidine + GTP → 4-Amino-2-methyl-5-phosphomethylpyrimidine + GDP + H+  (cytosol)
   Genes: WP_005251723.1

4. 2C-methyl-D-erythritol 2,4 cyclodiphosphate dehydratase (MECDPDH4)
   2-C-methyl-D-erythritol 2,4-cyclodiphosphate + H+ + Ferredoxin (reduced form 4:2) → 1-hydroxy-2-methyl-2-(E)-butenyl 4-diphosphate + H2O + Ferredoxin (oxidized form 4:2)  (cytosol)
   Genes: WP_005240557.1

5. Phosphopantothenate-cysteine ligase (PPNCL), EC 6.3.2.5
   D-4'-Phosphopantothenate + CTP + L-Cysteine → N-((R)-4-Phosphopantothenoyl)-L-cysteine + CDP + H+ + Phosphate  (cytosol)
   Genes: WP_025432525.1

6. Protoporphyrinogen oxidase (anaerobic, FAD) (PPPGO4)
   3 FAD + Protoporphyrinogen IX → 3 FADH2 + Protoporphyrin  (cytosol)
   Genes: WP_025433380.1

Genes: WP_005251723.1, WP_005240557.1, WP_025432525.1, WP_025433380.1